RNA polymerase - Clostridium botulinum E3
KEGG pathway cbt03020
Organism: Clostridium botulinum E3 (Prokaryotes > Bacteria > Clostridia > Clostridium)
Genes are placed on KEGG's reference pathway by orthology. The organism may not use every step.
Class: Genetic Information Processing > Transcription

Genes
* rpoB (CLH_0230): DNA-directed RNA polymerase, beta subunit [K03043; EC 2.7.7.6]
* rpoC (CLH_0231): DNA-directed RNA polymerase, beta' subunit [K03046; EC 2.7.7.6]
* rpoA (CLH_0266): DNA-directed RNA polymerase, alpha subunit [K03040; EC 2.7.7.6]
* rpoZ (CLH_1163): DNA-directed RNA polymerase, omega subunit [K03060; EC 2.7.7.6]
